RA7 (SystemsBioinformatics/pub-data): glucose and glucose-1-phosphate degradation
Organism: Pseudomonas putida KT2440
3 reactions and 4 genes.

reaction | equation | compartment | EC | gene rule | PMID
RXN0-6373: glucose dehydrogenase;D-glucose dehydrogenase | D-Glucose + UQ -> D-glucono-1,5-lactone + UQH2 | system | 1.1.5.2 | PP_1444 | -
PHOSPHOGLUCMUT-RXN: alpha-phosphoglucomutase | alpha-D-glucopyranose 1-phosphate <-> D-glucose-6-phosphate | system | 5.4.2.2 | PP_3578 or PP_5288 | -
GLUCOKIN-RXN: alpha-D-glucopyranose 6-kinase;ATP:D-glucose 6-phosphotransferase;glucokinase;hexokinase | ATP + D-Glucose -> ADP + D-glucose-6-phosphate + H+ | system | 2.7.1.1, 2.7.1.2 | PP_1011 | -